Inorganic Ion Transport and Metabolism in Pantoea dispersa
Subsystem of Pantoea.dispersa_21_model (LanCong07/maize), a genome-scale metabolic model of Pantoea dispersa. It holds 29 reactions and 11 genes.
The model file names no subsystems; reactions are grouped by the subsystem or pathway that their identifiers have in BiGG, VMH, KEGG or MetaCyc, so a group may be only a fragment of its pathway.

1. Calcium (Ca+2) transport out via proton antiport (periplasm) (CA2t3pp)
   Calcium [cytosol] + H+ [periplasm] → Calcium [periplasm] + H+ [cytosol]
   Genes: bin2_fa_129

2. Calcium / sodium antiporter (1:1) (CAt6pp)
   Calcium [cytosol] + Sodium [periplasm] ⇌ Calcium [periplasm] + Sodium [cytosol]

3. FMNH2-dependent monooxygenase (FDMO), EC 1.14.14.5
   Reduced FMN + Isethionic acid + O2 → FMN C17H19N4O9P + Glycolaldehyde + H2O + H+ + Sulfite  (cytosol)
   Genes: bin2_fa_89 or bin2_fa_96

4. FMNH2-dependent monooxygenase (methanesulfonate) (FDMO2), EC 1.14.14.34, 1.14.14.5
   Reduced FMN + Methanesulfonate + O2 → Formaldehyde + FMN C17H19N4O9P + H2O + H+ + Sulfite  (cytosol)
   Genes: bin2_fa_96

5. FMNH2-dependent monooxygenase (ethanesulfonate) (FDMO3)
   Ethanesulfonate + Reduced FMN + O2 → Acetaldehyde + FMN C17H19N4O9P + H2O + H+ + Sulfite  (cytosol)
   Genes: bin2_fa_96

6. FMNH2-dependent monooxygenase (butanesulfonate) (FDMO4), EC 1.14.14.5
   Butanesulfonate + Reduced FMN + O2 → Butanal + FMN C17H19N4O9P + H2O + H+ + Sulfite  (cytosol)
   Genes: bin2_fa_96

7. FMNH2-dependent monooxygenase (sulfoacetate) (FDMO6)
   Reduced FMN + O2 + Sulfoacetate → FMN C17H19N4O9P + Glyoxylate + H2O + H+ + Sulfite  (cytosol)
   Genes: bin2_fa_96

8. Enterochelin transport (secretion periplasm) (FEENTERtex)
   Enterochelin [periplasm] + H+ [periplasm] → Enterochelin [extracellular space] + H+ [cytosol]

9. Sodium transport out via proton antiport (cytoplasm to periplasm) (NAt3pp)
   H+ [periplasm] + Sodium [cytosol] → H+ [cytosol] + Sodium [periplasm]
   Genes: bin2_fa_129

10. Phosphate reversible transport via symport (periplasm) (PIt2rpp)
   H+ [periplasm] + Phosphate [periplasm] → H+ [cytosol] + Phosphate [cytosol]
   Genes: bin2_fa_104 or bin2_fa_36

11. Salmochelin s2 Fe III import (SALCHS2FEtonex)
   H+ [periplasm] + Salmochelin-S2-Fe-III [extracellular space] → H+ [cytosol] + Salmochelin-S2-Fe-III [periplasm]
   Genes: bin2_fa_68

12. Salmochelin s2 Fe III transport via ABC system periplasm (SALCHS2FEabcpp)
   ATP [cytosol] + H2O [cytosol] + Salmochelin-S2-Fe-III [periplasm] → ADP [cytosol] + H+ [cytosol] + Phosphate [cytosol] + Salmochelin-S2-Fe-III [cytosol]

13. Salmochelin s2 Fe III reduction and offloading (SALCHS2FER2)
   Reduced FMN + 2 Salmochelin-S2-Fe-III → 2 Fe2+ + FMN C17H19N4O9P + 4 H+ + 2 Salmochelin-S2  (cytosol)

14. Ferroxidase (FEROc), EC 1.16.3.1
   4 Fe2+ + 4 H+ + O2 → 4 Iron (Fe3+) + 2 H2O  (cytosol)

15. Salmochelin s2 hydrolase (SALCHS2H)
   H2O + Salmochelin-S2 → Salmochelin-S1 + Salmochelin-SX  (cytosol)

16. Salmochelin s1 hydrolase (SALCHS1H)
   H2O + Salmochelin-S1 → 2,3-dihydroxybenzoylserine + Salmochelin-SX + H+  (cytosol)

17. Salmochelin s4 fe3 hydrolase (SALCHS4FEHpp)
   H2O + Salmochelin-S4-Fe-III → Salmochelin-S2-Fe-III  (periplasm)

18. Salmochelin S4 Fe III binding spontaneous (SALCHS4FEexs)
   Iron (Fe3+) + Salmochelin-S4 → Salmochelin-S4-Fe-III  (extracellular space)
   Genes: none (spontaneous)

19. Selenatenate transport via ABC system (periplasm) (SELabcpp)
   ATP [cytosol] + H2O [cytosol] + Selenate [periplasm] → ADP [cytosol] + H+ [cytosol] + Phosphate [cytosol] + Selenate [cytosol]
   Genes: bin2_fa_70

20. Chloride transport out via proton antiport (2:1) (periplasm) (CLt3_2pp)
   2 Chloride [cytosol] + H+ [periplasm] → 2 Chloride [periplasm] + H+ [cytosol]
   Genes: bin2_fa_89

21. Chloride ion transport in via diffusion (periplasm) (CLtipp)
   Chloride [periplasm] → Chloride [cytosol]

22. Potassium ABC transporter (periplasm) (Kabcpp), EC 3.6.3.10, 3.6.3.12
   ATP [cytosol] + H2O [cytosol] + Potassium [periplasm] → ADP [cytosol] + H+ [cytosol] + Potassium [cytosol] + Phosphate [cytosol]
   Genes: bin2_fa_53

23. Potassium transport out via proton antiport (periplasm) (Kt3pp)
   H+ [periplasm] + Potassium [cytosol] → H+ [cytosol] + Potassium [periplasm]
   Genes: bin2_fa_129

24. Potassium transport in via proton symport (periplasm) (Kt2pp)
   H+ [periplasm] + Potassium [periplasm] → H+ [cytosol] + Potassium [cytosol]
   Genes: bin2_fa_118 or bin2_fa_62

25. Magnesium (Mg+2) transport in/out via proton antiport (periplasm) (MG2t3_2pp)
   2 H+ [periplasm] + Magnesium [cytosol] → 2 H+ [cytosol] + Magnesium [periplasm]

26. Magnesium (Mg+2) ABC transporter (ubtake, periplasm) (MG2uabcpp), EC 3.6.3.2
   ATP [cytosol] + H2O [cytosol] + Magnesium [periplasm] → ADP [cytosol] + H+ [cytosol] + Magnesium [cytosol] + Phosphate [cytosol]
   Genes: bin2_fa_111

27. Nickle (Ni+2) ABC transporter (periplasm) (NI2abcpp), EC 3.6.3.24
   ATP [cytosol] + H2O [cytosol] + Nickel [cytosol] → ADP [cytosol] + H+ [cytosol] + Nickel [periplasm] + Phosphate [cytosol]

28. Nickel transport via ABC system (uptake, periplasm) (NI2uabcpp), EC 3.6.3.24
   ATP [cytosol] + H2O [cytosol] + Nickel [periplasm] → ADP [cytosol] + H+ [cytosol] + Nickel [cytosol] + Phosphate [cytosol]
   Genes: bin2_fa_111

Boundary reactions, extracellular space, both ways: Selenate.

Genes: bin2_fa_129, bin2_fa_89, bin2_fa_96, bin2_fa_53, bin2_fa_118, bin2_fa_62, bin2_fa_111, bin2_fa_104, bin2_fa_36, bin2_fa_68, bin2_fa_70